Pathway: Fatty acid metabolism - Candidatus Liberibacter africanus
KEGG pathway lau01212
Organism: Candidatus Liberibacter africanus (Prokaryotes > Bacteria > Alphaproteobacteria > Liberibacter)
The steps and any description are KEGG's general ones. This genome's genes are matched to them by orthology.
Class: Pathway map

Fatty acid biosynthesis, elongation (module M00083, complete in this genome):
Step 1: Acetyl-[acyl-carrier protein] + Malonyl-[acyl-carrier protein] => Acetoacetyl-[acp]. Acetyl-[acyl-carrier protein] + Malonyl-[acyl-carrier protein] <=> Acetoacetyl-[acp] + CO2 + Acyl-carrier protein (R04355, EC 2.3.1.179, 2.3.1.41). Catalysed by 3-oxoacyl-[acyl-carrier-protein] synthase I: G293_02830; 3-oxoacyl-[acyl-carrier-protein] synthase II: G293_03700.
Step 2: Acetoacetyl-[acp] => (3R)-3-Hydroxybutanoyl-[acyl-carrier protein]. (3R)-3-Hydroxybutanoyl-[acyl-carrier protein] + NADP+ <=> Acetoacetyl-[acp] + NADPH + H+ (R04533, EC 1.1.1.100). Catalysed by 3-oxoacyl-[acyl-carrier protein] reductase: G293_03690.
Step 3: (3R)-3-Hydroxybutanoyl-[acyl-carrier protein] => But-2-enoyl-[acyl-carrier protein]. (3R)-3-Hydroxybutanoyl-[acyl-carrier protein] <=> But-2-enoyl-[acyl-carrier protein] + H2O (R04428, EC 4.2.1.59). Catalysed by 3-hydroxyacyl-[acyl-carrier protein] dehydratase / trans-2-decenoyl-[acyl-carrier protein] isomerase: G293_02835; 3-hydroxyacyl-[acyl-carrier-protein] dehydratase: G293_02395.
Step 4: But-2-enoyl-[acyl-carrier protein] => Butyryl-[acp]. Butyryl-[acp] + NAD+ <=> But-2-enoyl-[acyl-carrier protein] + NADH + H+ (R04429, EC 1.3.1.9). Catalysed by enoyl-[acyl-carrier protein] reductase I: G293_02825, G293_04525. Alternatively: Butyryl-[acp] + NADP+ <=> But-2-enoyl-[acyl-carrier protein] + NADPH + H+ (R04430, EC 1.3.1.10). Catalysed by enoyl-[acyl-carrier protein] reductase I: G293_02825, G293_04525.
Step 5: Butyryl-[acp] + Malonyl-[acyl-carrier protein] => 3-Oxohexanoyl-[acp]. Butyryl-[acp] + Malonyl-[acyl-carrier protein] <=> 3-Oxohexanoyl-[acp] + CO2 + Acyl-carrier protein (R04952, EC 2.3.1.179, 2.3.1.41). Catalysed by 3-oxoacyl-[acyl-carrier-protein] synthase I: G293_02830; 3-oxoacyl-[acyl-carrier-protein] synthase II: G293_03700.
Step 6: 3-Oxohexanoyl-[acp] => (3R)-3-Hydroxyhexanoyl-[acyl-carrier protein]. (3R)-3-Hydroxyhexanoyl-[acyl-carrier protein] + NADP+ <=> 3-Oxohexanoyl-[acp] + NADPH + H+ (R04953, EC 1.1.1.100). Catalysed by 3-oxoacyl-[acyl-carrier protein] reductase: G293_03690.
Step 7: (3R)-3-Hydroxyhexanoyl-[acyl-carrier protein] => trans-Hex-2-enoyl-[acp]. (3R)-3-Hydroxyhexanoyl-[acyl-carrier protein] <=> trans-Hex-2-enoyl-[acp] + H2O (R04954, EC 4.2.1.59). Catalysed by 3-hydroxyacyl-[acyl-carrier protein] dehydratase / trans-2-decenoyl-[acyl-carrier protein] isomerase: G293_02835; 3-hydroxyacyl-[acyl-carrier-protein] dehydratase: G293_02395.
Step 8: trans-Hex-2-enoyl-[acp] => Hexanoyl-[acp]. Hexanoyl-[acp] + NAD+ <=> trans-Hex-2-enoyl-[acp] + NADH + H+ (R04955, EC 1.3.1.9). Catalysed by enoyl-[acyl-carrier protein] reductase I: G293_02825, G293_04525. Alternatively: Hexanoyl-[acp] + NADP+ <=> trans-Hex-2-enoyl-[acp] + NADPH + H+ (R04956, EC 1.3.1.10). Catalysed by enoyl-[acyl-carrier protein] reductase I: G293_02825, G293_04525.
Step 9: Hexanoyl-[acp] + Malonyl-[acyl-carrier protein] => 3-Oxooctanoyl-[acp]. Hexanoyl-[acp] + Malonyl-[acyl-carrier protein] <=> 3-Oxooctanoyl-[acp] + CO2 + Acyl-carrier protein (R04957, EC 2.3.1.179, 2.3.1.41). Catalysed by 3-oxoacyl-[acyl-carrier-protein] synthase I: G293_02830; 3-oxoacyl-[acyl-carrier-protein] synthase II: G293_03700.
Step 10: 3-Oxooctanoyl-[acp] => (3R)-3-Hydroxyoctanoyl-[acyl-carrier protein]. (3R)-3-Hydroxyoctanoyl-[acyl-carrier protein] + NADP+ <=> 3-Oxooctanoyl-[acp] + NADPH + H+ (R04536, EC 1.1.1.100). Catalysed by 3-oxoacyl-[acyl-carrier protein] reductase: G293_03690.
Step 11: (3R)-3-Hydroxyoctanoyl-[acyl-carrier protein] => trans-Oct-2-enoyl-[acp]. (3R)-3-Hydroxyoctanoyl-[acyl-carrier protein] <=> trans-Oct-2-enoyl-[acp] + H2O (R04537, EC 4.2.1.59). Catalysed by 3-hydroxyacyl-[acyl-carrier protein] dehydratase / trans-2-decenoyl-[acyl-carrier protein] isomerase: G293_02835; 3-hydroxyacyl-[acyl-carrier-protein] dehydratase: G293_02395.
Step 12: trans-Oct-2-enoyl-[acp] => Octanoyl-[acp]. Octanoyl-[acp] + NAD+ <=> trans-Oct-2-enoyl-[acp] + NADH + H+ (R04958, EC 1.3.1.9). Catalysed by enoyl-[acyl-carrier protein] reductase I: G293_02825, G293_04525. Alternatively: Octanoyl-[acp] + NADP+ <=> trans-Oct-2-enoyl-[acp] + NADPH + H+ (R04959, EC 1.3.1.10). Catalysed by enoyl-[acyl-carrier protein] reductase I: G293_02825, G293_04525.
Step 13: Octanoyl-[acp] + Malonyl-[acyl-carrier protein] => 3-Oxodecanoyl-[acp]. Octanoyl-[acp] + Malonyl-[acyl-carrier protein] <=> 3-Oxodecanoyl-[acp] + CO2 + Acyl-carrier protein (R04960, EC 2.3.1.179, 2.3.1.41). Catalysed by 3-oxoacyl-[acyl-carrier-protein] synthase I: G293_02830; 3-oxoacyl-[acyl-carrier-protein] synthase II: G293_03700.
Step 14: 3-Oxodecanoyl-[acp] => (3R)-3-Hydroxydecanoyl-[acyl-carrier protein]. (3R)-3-Hydroxydecanoyl-[acyl-carrier protein] + NADP+ <=> 3-Oxodecanoyl-[acp] + NADPH (R04534, EC 1.1.1.100). Catalysed by 3-oxoacyl-[acyl-carrier protein] reductase: G293_03690.
Step 15: (3R)-3-Hydroxydecanoyl-[acyl-carrier protein] => trans-Dec-2-enoyl-[acp]. (3R)-3-Hydroxydecanoyl-[acyl-carrier protein] <=> trans-Dec-2-enoyl-[acp] + H2O (R04535, EC 4.2.1.59). Catalysed by 3-hydroxyacyl-[acyl-carrier protein] dehydratase / trans-2-decenoyl-[acyl-carrier protein] isomerase: G293_02835; 3-hydroxyacyl-[acyl-carrier-protein] dehydratase: G293_02395.
Step 16: trans-Dec-2-enoyl-[acp] => Decanoyl-[acp]. Decanoyl-[acp] + NAD+ <=> trans-Dec-2-enoyl-[acp] + NADH + H+ (R04961, EC 1.3.1.9). Catalysed by enoyl-[acyl-carrier protein] reductase I: G293_02825, G293_04525. Alternatively: Decanoyl-[acp] + NADP+ <=> trans-Dec-2-enoyl-[acp] + NADPH + H+ (R04962, EC 1.3.1.10). Catalysed by enoyl-[acyl-carrier protein] reductase I: G293_02825, G293_04525.
Step 17: Decanoyl-[acp] + Malonyl-[acyl-carrier protein] => 3-Oxododecanoyl-[acp]. Decanoyl-[acp] + Malonyl-[acyl-carrier protein] <=> 3-Oxododecanoyl-[acp] + CO2 + Acyl-carrier protein (R04963, EC 2.3.1.179, 2.3.1.41). Catalysed by 3-oxoacyl-[acyl-carrier-protein] synthase I: G293_02830; 3-oxoacyl-[acyl-carrier-protein] synthase II: G293_03700.
Step 18: 3-Oxododecanoyl-[acp] => (3R)-3-Hydroxydodecanoyl-[acyl-carrier protein]. (3R)-3-Hydroxydodecanoyl-[acyl-carrier protein] + NADP+ <=> 3-Oxododecanoyl-[acp] + NADPH + H+ (R04964, EC 1.1.1.100). Catalysed by 3-oxoacyl-[acyl-carrier protein] reductase: G293_03690.
Step 19: (3R)-3-Hydroxydodecanoyl-[acyl-carrier protein] => trans-Dodec-2-enoyl-[acp]. (3R)-3-Hydroxydodecanoyl-[acyl-carrier protein] <=> trans-Dodec-2-enoyl-[acp] + H2O (R04965, EC 4.2.1.59). Catalysed by 3-hydroxyacyl-[acyl-carrier protein] dehydratase / trans-2-decenoyl-[acyl-carrier protein] isomerase: G293_02835; 3-hydroxyacyl-[acyl-carrier-protein] dehydratase: G293_02395.
Step 20: trans-Dodec-2-enoyl-[acp] => Dodecanoyl-[acyl-carrier protein]. Dodecanoyl-[acyl-carrier protein] + NAD+ <=> trans-Dodec-2-enoyl-[acp] + NADH + H+ (R04724, EC 1.3.1.9). Catalysed by enoyl-[acyl-carrier protein] reductase I: G293_02825, G293_04525. Alternatively: Dodecanoyl-[acyl-carrier protein] + NADP+ <=> trans-Dodec-2-enoyl-[acp] + NADPH + H+ (R04725, EC 1.3.1.10). Catalysed by enoyl-[acyl-carrier protein] reductase I: G293_02825, G293_04525.
Step 21: Dodecanoyl-[acyl-carrier protein] + Malonyl-[acyl-carrier protein] => 3-Oxotetradecanoyl-[acp]. Dodecanoyl-[acyl-carrier protein] + Malonyl-[acyl-carrier protein] <=> 3-Oxotetradecanoyl-[acp] + CO2 + Acyl-carrier protein (R04726, EC 2.3.1.179, 2.3.1.41). Catalysed by 3-oxoacyl-[acyl-carrier-protein] synthase I: G293_02830; 3-oxoacyl-[acyl-carrier-protein] synthase II: G293_03700.
Step 22: 3-Oxotetradecanoyl-[acp] => (3R)-3-Hydroxytetradecanoyl-[acyl-carrier protein]. (3R)-3-Hydroxytetradecanoyl-[acyl-carrier protein] + NADP+ <=> 3-Oxotetradecanoyl-[acp] + NADPH + H+ (R04566, EC 1.1.1.100). Catalysed by 3-oxoacyl-[acyl-carrier protein] reductase: G293_03690.
Step 23: (3R)-3-Hydroxytetradecanoyl-[acyl-carrier protein] => trans-Tetradec-2-enoyl-[acp]. (3R)-3-Hydroxytetradecanoyl-[acyl-carrier protein] <=> trans-Tetradec-2-enoyl-[acp] + H2O (R04568, EC 4.2.1.59). Catalysed by 3-hydroxyacyl-[acyl-carrier protein] dehydratase / trans-2-decenoyl-[acyl-carrier protein] isomerase: G293_02835; 3-hydroxyacyl-[acyl-carrier-protein] dehydratase: G293_02395.
Step 24: trans-Tetradec-2-enoyl-[acp] => Tetradecanoyl-[acp]. Tetradecanoyl-[acp] + NAD+ <=> trans-Tetradec-2-enoyl-[acp] + NADH + H+ (R04966, EC 1.3.1.9). Catalysed by enoyl-[acyl-carrier protein] reductase I: G293_02825, G293_04525. Alternatively: Tetradecanoyl-[acp] + NADP+ <=> trans-Tetradec-2-enoyl-[acp] + NADPH + H+ (R04967, EC 1.3.1.10). Catalysed by enoyl-[acyl-carrier protein] reductase I: G293_02825, G293_04525.
Step 25: Tetradecanoyl-[acp] + Malonyl-[acyl-carrier protein] => 3-Oxohexadecanoyl-[acp]. Tetradecanoyl-[acp] + Malonyl-[acyl-carrier protein] <=> 3-Oxohexadecanoyl-[acp] + CO2 + Acyl-carrier protein (R04968, EC 2.3.1.179, 2.3.1.41). Catalysed by 3-oxoacyl-[acyl-carrier-protein] synthase I: G293_02830; 3-oxoacyl-[acyl-carrier-protein] synthase II: G293_03700.
Step 26: 3-Oxohexadecanoyl-[acp] => (3R)-3-Hydroxypalmitoyl-[acyl-carrier protein]. (3R)-3-Hydroxypalmitoyl-[acyl-carrier protein] + NADP+ <=> 3-Oxohexadecanoyl-[acp] + NADPH + H+ (R04543, EC 1.1.1.100). Catalysed by 3-oxoacyl-[acyl-carrier protein] reductase: G293_03690.
Step 27: (3R)-3-Hydroxypalmitoyl-[acyl-carrier protein] => trans-Hexadec-2-enoyl-[acp]. (3R)-3-Hydroxypalmitoyl-[acyl-carrier protein] <=> trans-Hexadec-2-enoyl-[acp] + H2O (R04544, EC 4.2.1.59). Catalysed by 3-hydroxyacyl-[acyl-carrier protein] dehydratase / trans-2-decenoyl-[acyl-carrier protein] isomerase: G293_02835; 3-hydroxyacyl-[acyl-carrier-protein] dehydratase: G293_02395.
Step 28: trans-Hexadec-2-enoyl-[acp] => Hexadecanoyl-[acp]. Hexadecanoyl-[acp] + NAD+ <=> trans-Hexadec-2-enoyl-[acp] + NADH + H+ (R04969, EC 1.3.1.9). Catalysed by enoyl-[acyl-carrier protein] reductase I: G293_02825, G293_04525. Alternatively: Hexadecanoyl-[acp] + NADP+ <=> trans-Hexadec-2-enoyl-[acp] + NADPH + H+ (R04970, EC 1.3.1.10). Catalysed by enoyl-[acyl-carrier protein] reductase I: G293_02825, G293_04525.

Fatty acid biosynthesis, initiation (module M00082, complete in this genome):
Step 1: Acetyl-CoA => Malonyl-CoA. ATP + Acetyl-CoA + HCO3- <=> ADP + Orthophosphate + Malonyl-CoA (R00742, EC 6.4.1.2). Catalysed by acetyl-CoA carboxylase, biotin carboxylase subunit: G293_00995; acetyl-CoA carboxylase carboxyl transferase subunit alpha: G293_03455; acetyl-CoA carboxylase carboxyl transferase subunit beta: G293_02630; acetyl-CoA carboxylase biotin carboxyl carrier protein: G293_00990.
Step 2: Malonyl-CoA => Malonyl-[acyl-carrier protein]. Malonyl-CoA + Acyl-carrier protein <=> CoA + Malonyl-[acyl-carrier protein] (R01626, EC 2.3.1.39). Catalysed by [acyl-carrier-protein] S-malonyltransferase: G293_03685.
Step 3: From the substrate of step 1: Acetyl-CoA => Acetyl-[acyl-carrier protein]. Reaction R01624. No gene is listed for this step.
Step 4: Acetyl-[acyl-carrier protein] + Malonyl-[acyl-carrier protein] => Acetoacetyl-[acp]. Reaction R04355 (G293_02830, G293_03700), as in step 1 of module M00083.
- Alternative to steps 3-4: Acetyl-CoA + Malonyl-[acyl-carrier protein] => Acetoacetyl-[acp]. Acetyl-CoA + Malonyl-[acyl-carrier protein] <=> Acetoacetyl-[acp] + CoA + CO2 (R10707, EC 2.3.1.180). Catalysed by 3-oxoacyl-[acyl-carrier-protein] synthase III: G293_03860.

Further reactions:
- Hexadecanoyl-[acp] => 3-Oxostearoyl-[acp]. Hexadecanoyl-[acp] + Malonyl-[acyl-carrier protein] <=> 3-Oxostearoyl-[acp] + Acyl-carrier protein + CO2 (R07762, EC 2.3.1.179, 2.3.1.41). Catalysed by 3-oxoacyl-[acyl-carrier-protein] synthase I: G293_02830; 3-oxoacyl-[acyl-carrier-protein] synthase II: G293_03700.
- 3-Oxostearoyl-[acp] => (3R)-3-Hydroxyoctadecanoyl-[acyl-carrier protein]. 3-Oxostearoyl-[acp] + NADPH + H+ <=> (3R)-3-Hydroxyoctadecanoyl-[acyl-carrier protein] + NADP+ (R07763, EC 1.1.1.100). Catalysed by 3-oxoacyl-[acyl-carrier protein] reductase: G293_03690.
- (3R)-3-Hydroxyoctadecanoyl-[acyl-carrier protein] => (2E)-Octadecenoyl-[acp]. (3R)-3-Hydroxyoctadecanoyl-[acyl-carrier protein] <=> (2E)-Octadecenoyl-[acp] + H2O (R07764, EC 2.3.1.-, 4.2.1.-). Catalysed by 3-hydroxyacyl-[acyl-carrier-protein] dehydratase: G293_02395.
- (2E)-Octadecenoyl-[acp] => Octadecanoyl-[acyl-carrier protein]. (2E)-Octadecenoyl-[acp] + NADH + H+ <=> Octadecanoyl-[acyl-carrier protein] + NAD+ (R07765, EC 1.3.1.9). Catalysed by enoyl-[acyl-carrier protein] reductase I: G293_02825, G293_04525.

Modules complete in this genome:
- Fatty acid biosynthesis, initiation (M00082)
- Fatty acid biosynthesis, elongation (M00083)
